One subsystem of Bacteria_sp_5 (MetabioinfomicsLab/Sanguineti_2025_code), a genome-scale metabolic model of an organism or community that the file does not name: 314 reactions and 153 genes (part 2 of 2).

163. Xanthosine ribohydrolase, EC 3.2.2.1
   H2O + Xanthosine ⇌ XAN + beta-D-Ribofuranose  (cytosol)
   Genes: mca_mca_bin_89263_contig_32438_453_1337

164. N-Ribosylnicotinamide ribohydrolase, EC 3.2.2.1
   H2O + N-Ribosylnicotinamide → H+ + D-Ribose + Nicotinamide  (cytosol)
   Genes: mca_mca_bin_89263_contig_32438_453_1337

165. citrate hydroxymutase, EC 4.2.1.3, 4.2.1.4
   Citrate ⇌ Isocitrate  (cytosol)

166. Isocitrate:NAD+ oxidoreductase (decarboxylating), EC 1.1.1.286, 1.1.1.41
   NAD + Isocitrate → CO2 + NADH + 2-Oxoglutarate  (cytosol)
   Genes: (mca_mca_bin_89263_contig_106570_1_927 or mca_mca_bin_89263_contig_47226_963_64) and mca_mca_bin_89263_contig_74172_82_933

167. isocitrate hydro-lyase (cis-aconitate-forming), EC 4.2.1.3, 4.2.1.4
   Isocitrate ⇌ H2O + cis-Aconitate  (cytosol)

168. citrate hydro-lyase (cis-aconitate-forming), EC 4.2.1.3, 4.2.1.4
   Citrate ⇌ H2O + cis-Aconitate  (cytosol)

169. isocitrate hydro-lyase (cis-aconitate-forming), EC 4.2.1.3, 4.2.1.4
   D-threo-Isocitric acid ⇌ H2O + cis-Aconitate  (cytosol)

170. isocitrate hydro-lyase (cis-aconitate-forming), EC 4.2.1.3, 4.2.1.4
   D-erythro-Isocitric acid ⇌ H2O + cis-Aconitate  (cytosol)

171. ATP:propanoate phosphotransferase, EC 2.7.2.15
   ATP + Propionate ⇌ ADP + Propionyl phosphate  (cytosol)
   Genes: mca_mca_bin_89263_contig_45777_1778_618 or mca_mca_bin_89263_contig_92756_1392_2393

172. UDPglucuronate 5'-epimerase, EC 5.1.3.12
   UDPglucuronate ⇌ UDP-L-iduronate  (cytosol)
   Genes: mca_mca_bin_89263_contig_172886_330_1256

173. D-Glycerate:NAD+ 2-oxidoreductase, EC 1.1.1.29
   NAD + Glycerate ⇌ H+ + NADH + Hydroxypyruvate  (cytosol)
   Genes: mca_mca_bin_89263_contig_165578_1422_514

174. D-Glycerate:NADP+ 2-oxidoreductase, EC 1.1.1.81
   NADP + Glycerate ⇌ H+ + NADPH + Hydroxypyruvate  (cytosol)
   Genes: mca_mca_bin_89263_contig_165578_1422_514

175. D-xylose aldose-ketose-isomerase, EC 5.3.1.5
   Xylose ⇌ D-Lyxulose  (cytosol)
   Genes: mca_mca_bin_89263_contig_154541_2144_837

176. Xylitol:NAD+ 2-oxidoreductase (D-xylulose-forming), EC 1.1.1.9
   NAD + Xylitol ⇌ H+ + NADH + D-Lyxulose  (cytosol)
   Genes: mca_mca_bin_89263_contig_137368_532_1518

177. D-xylose aldose-ketose-isomerase, EC 5.3.1.5
   alpha-D-Xylose ⇌ D-Lyxulose  (cytosol)
   Genes: mca_mca_bin_89263_contig_154541_2144_837

178. D-xylose aldose-ketose-isomerase, EC 5.3.1.5
   beta-D-Xylose ⇌ D-Lyxulose  (cytosol)
   Genes: mca_mca_bin_89263_contig_154541_2144_837

179. UDP-L-arabinose 4-epimerase, EC 5.1.3.5
   UDP-L-arabinose ⇌ UDP-xylose  (cytosol)
   Genes: mca_mca_bin_89263_contig_21065_754_2

180. ATP:D-glucuronate 1-phosphotransferase, EC 2.7.1.43
   ATP + Glucuronate → H+ + ADP + 1-Phospho-alpha-D-glucuronate  (cytosol)
   Genes: mca_mca_bin_89263_contig_31231_673_1662

181. 2-Phospho-D-glycerate 2,3-phosphomutase, EC 5.4.2.1, 2.7.5.3
   2-Phospho-D-glycerate ⇌ 3-Phosphoglycerate  (cytosol)
   Genes: mca_mca_bin_89263_contig_141944_1043_3

182. ATP:3-phospho-D-glycerate 1-phosphotransferase, EC 2.7.2.3
   ATP + 3-Phosphoglycerate ⇌ ADP + 1,3-Bisphospho-D-glycerate  (cytosol)
   Genes: mca_mca_bin_89263_contig_69029_777_1958

183. 3-phospho-D-glycerate 1,2-phosphomutase, EC 5.4.2.1, 2.7.5.3
   H+ + 1,3-Bisphospho-D-glycerate → DPG  (cytosol)
   Genes: mca_mca_bin_89263_contig_141944_1043_3

184. D-gluconate hydro-lyase (2-dehydro-3-deoxy-D-gluconate-forming), EC 4.2.1.39
   GLCN → H2O + 2-keto-3-deoxygluconate  (cytosol)
   Genes: mca_mca_bin_89263_contig_116755_868_1968 or mca_mca_bin_89263_contig_23776_3007_1793

185. ATP:2-dehydro-3-deoxy-D-gluconate 6-phosphotransferase, EC 2.7.1.45
   ATP + 2-keto-3-deoxygluconate → H+ + ADP + 2-Keto-3-deoxy-6-phosphogluconate  (cytosol)
   Genes: mca_mca_bin_89263_contig_114312_2_949

186. ATP:2-dehydro-3-deoxy-D-gluconate 6-phosphotransferase, EC 2.7.1.45
   ATP + 2-keto-3-deoxygluconate → H+ + ADP + 2-Dehydro-3-deoxy-D-galactonate 6-phosphate  (cytosol)
   Genes: mca_mca_bin_89263_contig_114312_2_949

187. Guanosine ribohydrolase, EC 3.2.2.1
   H2O + Guanosine → D-Ribose + Guanine  (cytosol)
   Genes: mca_mca_bin_89263_contig_32438_453_1337

188. Chorismate pyruvatemutase, EC 5.4.99.5
   Chorismate → Prephenate  (cytosol)
   Genes: mca_mca_bin_89263_contig_44350_1917_2963

189. prephenate hydro-lyase (decarboxylating; phenylpyruvate-forming), EC 4.2.1.51
   H+ + Prephenate → H2O + CO2 + Phenylpyruvate  (cytosol)
   Genes: mca_mca_bin_89263_contig_44350_1917_2963

190. Inosine ribohydrolase, EC 3.2.2.1
   H2O + Inosine → D-Ribose + HYXN  (cytosol)
   Genes: mca_mca_bin_89263_contig_32438_453_1337

191. L-Homoserine:NAD+ oxidoreductase, EC 1.1.1.3
   H+ + NADH + L-Aspartate4-semialdehyde → NAD + L-Homoserine  (cytosol)
   Genes: mca_mca_bin_89263_contig_141944_2301_1084

192. L-Homoserine:NADP+ oxidoreductase, EC 1.1.1.3
   H+ + NADPH + L-Aspartate4-semialdehyde → NADP + L-Homoserine  (cytosol)
   Genes: mca_mca_bin_89263_contig_141944_2301_1084

193. D-Mannose 6-phosphate 1,6-phosphomutase, EC 5.4.2.8, 2.7.5.7
   D-mannose-6-phosphate ⇌ D-Mannose1-phosphate  (cytosol)
   Genes: mca_mca_bin_89263_contig_149586_1728_2855

194. GDP:D-mannose-1-phosphate guanylyltransferase, EC 2.7.7.22
   GDP + D-Mannose1-phosphate ⇌ Phosphate + GDP-mannose  (cytosol)
   Genes: mca_mca_bin_89263_contig_149586_498_1583

195. GDPmannose:dolichyl-phosphate O-beta-D-mannosyltransferase, EC 2.4.1.83
   GDP-mannose + Dolichyl phosphate ⇌ GDP + Dolichyl phosphate D-mannose  (cytosol)
   Genes: mca_mca_bin_89263_contig_128497_1478_804 or mca_mca_bin_89263_contig_172284_2105_1437

196. GTP:alpha-D-mannose-1-phosphate guanylyltransferase, EC 2.7.7.13
   GTP + D-Mannose1-phosphate → PPi + GDP-mannose  (cytosol)
   Genes: mca_mca_bin_89263_contig_149586_480_1583

197. ATP:Sedoheptulose 7-phosphate 1-phosphotransferase, EC 2.7.1.11
   ATP + Sedoheptulose7-phosphate → H+ + ADP + Sedoheptulose 1,7-bisphosphate  (cytosol)
   Genes: mca_mca_bin_89263_contig_21602_49_1221

198. UTP:Sedoheptulose 7-phosphate 1-phosphotransferase, EC 2.7.1.11
   UTP + Sedoheptulose7-phosphate → H+ + UDP + Sedoheptulose 1,7-bisphosphate  (cytosol)
   Genes: mca_mca_bin_89263_contig_21602_49_1221

199. ITP:Sedoheptulose 7-phosphate 1-phosphotransferase, EC 2.7.1.11
   ITP + Sedoheptulose7-phosphate → H+ + IDP + Sedoheptulose 1,7-bisphosphate  (cytosol)
   Genes: mca_mca_bin_89263_contig_21602_49_1221

200. (1R,2S)-1-hydroxybutane-1,2,4-tricarboxylate:NAD+ oxidoreductase (decarboxylating), EC 1.1.1.87, 1.1.1.155
   NAD + Homoisocitrate → CO2 + NADH + 2-Oxoadipate  (cytosol)
   Genes: mca_mca_bin_89263_contig_74172_70_933

201. N-Sulfo-D-glucosamine sulfohydrolase, EC 3.10.1.1
   H2O + N-Sulfo-D-glucosamine → Sulfate + GLUM  (cytosol)
   Genes: mca_mca_bin_89263_contig_109372_2765_1548 or mca_mca_bin_89263_contig_80699_1732_2889

202. ATP:(R)-mevalonate 5-phosphotransferase, EC 2.7.1.36
   ATP + Mevalonic acid → H+ + ADP + 5-phosphomevalonate  (cytosol)
   Genes: mca_mca_bin_89263_contig_31231_673_1662

203. (S)-4-Amino-5-oxopentanoate 4,5-aminomutase, EC 5.4.3.8
   5-Aminolevulinate ⇌ L-Glutamate1-semialdehyde  (cytosol)
   Genes: mca_mca_bin_89263_contig_176793_1119_2378

204. L-Aspartate-4-semialdehyde:NADP+ oxidoreductase (phosphorylating), EC 1.2.1.11
   Phosphate + NADP + L-Aspartate4-semialdehyde ⇌ H+ + NADPH + 4-Phospho-L-aspartate  (cytosol)
   Genes: mca_mca_bin_89263_contig_118634_1313_3

205. S-Aminomethyldihydrolipoylprotein:(6S)-tetrahydrofolate aminomethyltransferase (ammonia-forming), EC 2.1.2.10
   H2O + 5-10-Methenyltetrahydrofolate ⇌ H+ + 5-Formyltetrahydrofolate  (cytosol)
   Genes: mca_mca_bin_89263_contig_136031_1851_2888

206. Bilirubin:NAD+ oxidoreductase, EC 1.3.1.24
   NAD + Bilirubin ⇌ H+ + NADH + Biliverdin  (cytosol)
   Genes: mca_mca_bin_89263_contig_140175_1884_694

207. Bilirubin:NADP+ oxidoreductase, EC 1.3.1.24
   NADP + Bilirubin ⇌ H+ + NADPH + Biliverdin  (cytosol)
   Genes: mca_mca_bin_89263_contig_140175_1884_694

208. Shikimate:NADP+ 3-oxidoreductase, EC 1.1.1.25
   NADP + Shikimate ⇌ H+ + NADPH + 3-Dehydroshikimate  (cytosol)

209. Shikimate:NADP+ 5-oxidoreductase, EC 1.1.1.25
   NADP + Shikimate ⇌ H+ + NADPH + 5-Dehydroshikimate  (cytosol)

210. L-Arabinonate hydro-lyase, EC 4.2.1.25
   L-Arabinonate → H2O + 2-Dehydro-3-deoxy-L-pentonate  (cytosol)
   Genes: mca_mca_bin_89263_contig_64020_1605_3293

211. Phenylacetaldehyde:NAD+ oxidoreductase, EC 1.2.1.39
   H2O + NAD + alpha-Tolualdehyde ⇌ H+ + NADH + PACT  (cytosol)
   Genes: mca_mca_bin_89263_contig_118634_1355_12

212. p-cumic alcohol:NAD+ oxidoreductase, EC 1.2.1.8
   H2O + NAD + Betaine aldehyde → 2 H+ + NADH + BET  (cytosol)
   Genes: mca_mca_bin_89263_contig_118634_1322_3

213. p-Cumic alcohol:NADP+ oxidoreductase, EC 1.2.1.8
   H2O + NADP + Betaine aldehyde ⇌ 2 H+ + NADPH + BET  (cytosol)
   Genes: mca_mca_bin_89263_contig_118634_1322_3

214. dTDPglucose 4-epimerase, EC 5.1.3.2
   dTDPglucose ⇌ dTDP-galactose  (cytosol)
   Genes: mca_mca_bin_89263_contig_172886_333_1256 or mca_mca_bin_89263_contig_21065_754_2

215. L-Histidinol:NAD+ oxidoreductase, EC 1.1.1.23
   NAD + L-Histidinol ⇌ H+ + NADH + L-Histidinal  (cytosol)
   Genes: mca_mca_bin_89263_contig_139262_2_1084

216. L-Histidinal:NAD+ oxidoreductase, EC 1.1.1.23
   H2O + NAD + L-Histidinal → 2 H+ + NADH + L-Histidine  (cytosol)
   Genes: mca_mca_bin_89263_contig_139262_2_1084

217. D-Galactonate hydro-lyase, EC 4.2.1.6
   D-Galactonate → H2O + 2-Dehydro-3-deoxy-D-galactonate  (cytosol)
   Genes: mca_mca_bin_89263_contig_116755_868_1968 or mca_mca_bin_89263_contig_23776_3010_1793

218. 2-amino-4-hydroxy-6-hydroxymethyl-7,8-dihydropteridine:4-aminobenzoate 2-amino-4-hydroxydihydropteridine-6-methenyltransferase, EC 2.5.1.15
   ABEE + 6-hydroxymethyl dihydropterin → H2O + Dihydropteroate  (cytosol)
   Genes: mca_mca_bin_89263_contig_124808_1992_1183

219. 2-amino-4-hydroxy-6-hydroxymethyl-7,8-dihydropteridine-diphosphate:4-aminobenzoate 2-amino-4-hydroxydihydropteridine-6-methenyltransferase, EC 2.5.1.15
   ABEE + 2-Amino-4-hydroxy-6-hydroxymethyl-7-8-dihydropteridinediphosphate → PPi + H+ + Dihydropteroate  (cytosol)
   Genes: mca_mca_bin_89263_contig_124808_1992_1183

220. Uroporphyrinogen-III carboxy-lyase, EC 4.1.1.37
   4 H+ + UroporphyrinogenIII → 4 CO2 + CoproporphyrinogenIII  (cytosol)
   Genes: mca_mca_bin_89263_contig_138743_1830_697 or mca_mca_bin_89263_contig_143089_1541_2509

221. ATP:D-tagatose-6-phosphate 1-phosphotransferase, EC 2.7.1.11
   ATP + D-Tagatose 6-phosphate → H+ + ADP + D-Tagatose 1,6-biphosphate  (cytosol)
   Genes: mca_mca_bin_89263_contig_21602_49_1221

222. UTP:D-Tagatose 6-phosphate 1-phosphotransferase, EC 2.7.1.11
   UTP + D-Tagatose 6-phosphate → H+ + UDP + D-Tagatose 1,6-biphosphate  (cytosol)
   Genes: mca_mca_bin_89263_contig_21602_49_1221

223. ITP:D-Tagatose 6-phosphate 1-phosphotransferase, EC 2.7.1.11
   ITP + D-Tagatose 6-phosphate → H+ + IDP + D-Tagatose 1,6-biphosphate  (cytosol)
   Genes: mca_mca_bin_89263_contig_21602_49_1221

224. 4-Trimethylammoniobutanal:NAD+ 1-oxidoreductase, EC 1.2.1.47
   H2O + NAD + 4-Trimethylammoniobutanal ⇌ 2 H+ + NADH + gamma-butyrobetaine  (cytosol)
   Genes: mca_mca_bin_89263_contig_118634_1313_3

225. alpha-D-Hexose 1-phosphate 1,6-phosphomutase, EC 5.4.2.2, 2.7.5.1
   alpha-D-Hexose 1-phosphate ⇌ alpha-D-Hexose 6-phosphate  (cytosol)
   Genes: mca_mca_bin_89263_contig_149586_1728_2855

226. 1-(2-Carboxyphenylamino)-1-deoxy-D-ribulose-5-phosphate carboxy-lyase(cyclizing), EC 4.1.1.48
   H+ + 1-(2-carboxyphenylamino)-1-deoxyribulose 5-phosphate → H2O + CO2 + Indoleglycerol phosphate  (cytosol)
   Genes: mca_mca_bin_89263_contig_52742_1493_753

227. L-serine hydro-lyase [adding 1-C-(indol-3-yl)glycerol 3-phosphate; L-tryptophan and glyceraldehyde-3-phosphate-forming], EC 4.2.1.20
   L-Serine + Indoleglycerol phosphate → H2O + L-Tryptophan + Glyceraldehyde3-phosphate  (cytosol)
   Genes: mca_mca_bin_89263_contig_178666_1022_309 and mca_mca_bin_89263_contig_178666_2251_1076

228. 3-alpha(S)-Strictosidine tryptamine-lyase, EC 4.3.3.2
   H2O + H+ + Strictosidine → Tryptamine + Secologanin  (cytosol)
   Genes: mca_mca_bin_89263_contig_140685_778_1551

229. (1R,6R)-6-hydroxy-2-succinylcyclohexa-2,4-diene-1-carboxylate hydrolyase (2-succinylbenzoate-forming), EC 4.2.1.113
   SHCHC → H2O + Succinylbenzoate  (cytosol)
   Genes: mca_mca_bin_89263_contig_38388_1626_2636

230. O-Succinylbenzoate:CoA ligase (AMP-forming), EC 6.2.1.26
   ATP + CoA + Succinylbenzoate → PPi + H+ + AMP + Succinylbenzoyl-CoA  (cytosol)
   Genes: mca_mca_bin_89263_contig_158187_39_1421

231. 1-(5-phospho-D-ribosyl)-AMP 1,6-hydrolase, EC 3.5.4.19
   H2O + Phosphoribosyl-AMP ⇌ phosphoribosylformiminoaicar-phosphate  (cytosol)
   Genes: mca_mca_bin_89263_contig_24872_3013_4485

232. 3-Methylcrotonoyl-CoA:carbon-dioxide ligase (ADP-forming), EC 6.4.1.4
   ATP + H2CO3 + Dimethylacryloyl-CoA → Phosphate + H+ + ADP + 3-Methylglutaconyl-CoA  (cytosol)
   Genes: mca_mca_bin_89263_contig_75488_1570_740

233. 3-Phospho-D-erythronate hydro-lyase, EC 4.2.1.11
   3-Phospho-D-erythronate ⇌ H2O + Phosphoenol-4-deoxy-3-tetrulosonate  (cytosol)
   Genes: mca_mca_bin_89263_contig_77575_2934_3548

234. 3-Isopropylmalate:NAD+ oxidoreductase, EC 1.1.1.85
   NAD + 3-Isopropylmalate ⇌ H+ + NADH + 2-isopropyl-3-oxosuccinate  (cytosol)
   Genes: mca_mca_bin_89263_contig_47226_948_1

235. Coenzyme B:coenzyme M:methanophenazine oxidoreductase, EC 1.8.98.1
   H+ + CoM-S-S-CoB + Dihydromethanophenazine → CoM + HTP + Methanophenazine  (cytosol)
   Genes: mca_mca_bin_89263_contig_164077_661_1560 and mca_mca_bin_89263_contig_31074_260_1933

236. Coenzyme B:coenzyme M:methanophenazine oxidoreductase (chemiosmosis), EC 1.8.98.1
   3 H+ [cytosol] + CoM-S-S-CoB [cytosol] + Dihydromethanophenazine [cytosol] ⇌ CoM [cytosol] + HTP [cytosol] + Methanophenazine [cytosol] + 2 H+ [extracellular space]
   Genes: mca_mca_bin_89263_contig_164077_661_1560 and mca_mca_bin_89263_contig_31074_260_1933

237. 1-(5-Phosphoribosyl)-5-amino-4-carboxyimidazole:L-aspartate ligase (ADP-forming), EC 6.3.2.6
   ATP + L-Aspartate + 5'-Phosphoribosyl-4-carboxy-5-aminoimidazole → Phosphate + H+ + ADP + SAICAR  (cytosol)
   Genes: mca_mca_bin_89263_contig_141944_6176_5343

238. ATP:L-selenomethione S-adenosyltransferase, EC 2.5.1.6, 2.4.2.13
   H2O + ATP + Selenomethionine → PPi + Phosphate + H+ + Se-Adenosylselenomethionine  (cytosol)
   Genes: mca_mca_bin_89263_contig_123230_614_3

239. (1R,2S)-1-hydroxybutane-1,2,4-tricarboxylate:NAD+ oxidoreductase (decarboxylating), EC 1.1.1.87, 1.1.1.155
   NAD + Homoisocitrate ⇌ H+ + NADH + Oxaloglutarate  (cytosol)
   Genes: mca_mca_bin_89263_contig_74172_70_933

240. (1R,2S)-1-hydroxybutane-1,2,4-tricarboxylate:NAD+ oxidoreductase (decarboxylating), EC 1.1.1.87, 1.1.1.155
   H+ + Oxaloglutarate → CO2 + 2-Oxoadipate  (cytosol)
   Genes: mca_mca_bin_89263_contig_74172_70_933

241. Uroporphyrinogen I carboxy-lyase, EC 4.1.1.37
   4 H+ + UroporphyrinogenI → 4 CO2 + CoproporphyrinogenI  (cytosol)
   Genes: mca_mca_bin_89263_contig_138743_1830_697 or mca_mca_bin_89263_contig_143089_1541_2509

242. (R)-2,3-Dihydroxy-3-methylpentanoate hydro-lyase, EC 4.2.1.9
   2,3-Dihydroxy-3-methylvalerate → H2O + 3MOP  (cytosol)
   Genes: mca_mca_bin_89263_contig_64020_1632_3293

243. D-mannonate hydro-lyase, EC 4.2.1.8
   D-Mannonate → H2O + 2-keto-3-deoxygluconate  (cytosol)
   Genes: mca_mca_bin_89263_contig_116755_868_1968 or mca_mca_bin_89263_contig_23776_3007_1793

244. rxn03894, EC 2.5.1.39
   4-Hydroxybenzoate + all-trans-Hexaprenyl diphosphate → PPi + H+ + 3-Hexaprenyl-4-hydroxybenzoate  (cytosol)
   Genes: mca_mca_bin_89263_contig_26451_1666_2466

245. 1-Deoxy-D-xylulose-5-phosphate isomeroreductase, EC 1.1.1.267
   NADP + 2-C-methyl-D-erythritol4-phosphate ⇌ H+ + NADPH + 1-deoxy-D-xylulose5-phosphate  (cytosol)
   Genes: mca_mca_bin_89263_contig_26193_2585_1458

246. L-iditol:NAD+ 2-oxidoreductase, EC 1.1.1.14
   NAD + L-Iditol ⇌ H+ + NADH + L-Sorbose  (cytosol)
   Genes: mca_mca_bin_89263_contig_137368_532_1518

247. solanesyl-diphosphate:4-hydroxybenzoate nonaprenyltransferase, EC 2.5.1.39
   4-Hydroxybenzoate + Solanesyl diphosphate → PPi + H+ + Nonaprenyl-4-hydroxybenzoate  (cytosol)
   Genes: mca_mca_bin_89263_contig_26451_1666_2466

248. D-ribulose 5-phosphate formate-lyase (L-3,4-dihydroxybutan-2-one 4-phosphate-forming), EC 4.1.99.12
   D-Ribulose5-phosphate → H+ + Formate + 3-4-dihydroxy-2-butanone4-phosphate  (cytosol)
   Genes: mca_mca_bin_89263_contig_108644_244_1428

249. 5-amino-6-(D-ribitylamino)uracil butanedionetransferase, EC 2.5.1.78
   4--1-D-Ribitylamino-5-aminouracil + 3-4-dihydroxy-2-butanone4-phosphate ⇌ 2 H2O + Phosphate + H+ + 6-7-Dimethyl-8--1-D-ribityllumazine  (cytosol)
   Genes: mca_mca_bin_89263_contig_108644_1460_1909

250. GTP 8,9-hydrolase (phosphate-forming), EC 3.5.4.29
   3 H2O + GTP → 2 Phosphate + 2 H+ + 2-Amino-5-formylamino-6-(5-phosphoribosylamino)pyrimidin-4(3H)-one  (cytosol)
   Genes: mca_mca_bin_89263_contig_108644_244_1428

251. quinone reductase, EC 7.1.1.2, 1.6.5.3
   H+ + NADH + Menaquinone 7 → NAD + mql7  (cytosol)
   Genes: (mca_mca_bin_89263_contig_123075_4144_3569 or mca_mca_bin_89263_contig_37877_1101_16 or mca_mca_bin_89263_contig_93167_3281_2160 or mca_mca_bin_89263_contig_93167_2069_120 or mca_mca_bin_89263_contig_96491_2263_812) and mca_mca_bin_89263_contig_141469_1223_3

252. (S)-2-Hydroxy-acid:oxygen 2-oxidoreductase, EC 1.1.3.15, 1.1.3.1
   O2 + (S)-2-Hydroxyacid → H2O2 + 2-Oxo acid  (cytosol)
   Genes: mca_mca_bin_89263_contig_102825_1976_3103

253. 1,4-alpha-D-Glucan:orthophosphate alpha-D-glucosyltransferase, EC 2.4.1.1
   Phosphate + Starch → Glucose-1-phosphate + Amylose  (cytosol)
   Genes: mca_mca_bin_89263_contig_15744_1502_6

254. UTP:alpha-D-glucose-1-phosphate uridylyltransferase, EC 2.7.7.9
   UTP + Glucose-1-phosphate ⇌ PPi + UDP-glucose  (cytosol)
   Genes: mca_mca_bin_89263_contig_29562_713_9

255. UDPglucose 4-epimerase, EC 5.1.3.2
   UDP-glucose ⇌ UDP-galactose  (cytosol)
   Genes: mca_mca_bin_89263_contig_172886_333_1256 or mca_mca_bin_89263_contig_21065_754_2

256. ATP:alpha-D-glucose-1-phosphate adenylyltransferase, EC 2.7.7.27
   ATP + Glucose-1-phosphate ⇌ PPi + ADPglucose  (cytosol)
   Genes: mca_mca_bin_89263_contig_70984_924_4

257. glycogen synthase (ADPGlc), EC 2.4.1.21
   ADPglucose + glycogen(n-1) → ADP + Glycogen  (cytosol)
   Genes: mca_mca_bin_89263_contig_140969_3909_2803

258. alpha-D-Glucose 1-phosphate 1,6-phosphomutase, EC 5.4.2.2, 2.7.5.1
   Glucose-1-phosphate ⇌ D-glucose-6-phosphate  (cytosol)
   Genes: mca_mca_bin_89263_contig_149586_1728_2855

259. glycogen phosphorylase, EC 2.4.1.1
   Phosphate + branching glycogen ⇌ Glucose-1-phosphate + glycogen(n-1)branch  (cytosol)
   Genes: mca_mca_bin_89263_contig_15744_1502_6

260. alpha-D-glucose 1,6-phosphomutase, EC 5.4.2.2, 2.7.5.1
   Glucose-1-phosphate ⇌ beta-D-Glucose 6-phosphate  (cytosol)
   Genes: mca_mca_bin_89263_contig_149586_1728_2855

261. rxn90051_c0, EC 2.4.1.21
   H2O + 4 ATP + 4 Glucose-1-phosphate → 4 PPi + 4 ADP + glycogen(n-1)  (cytosol)
   Genes: mca_mca_bin_89263_contig_140969_3909_2803

262. ATP:N-acyl-D-mannosamine 6-phosphotransferase, EC 2.7.1.60
   ATP + N-Acyl-D-mannosamine ⇌ ADP + N-Acyl-D-mannosamine 6-phosphate  (cytosol)
   Genes: mca_mca_bin_89263_contig_49691_1242_124

263. RS-CH2-CH(NH3+)COO- thiol-lyase (deaminating), EC 4.4.1.8, 4.4.1.13
   H2O + H+ + S-Aryl-L-cysteine → Pyruvate + NH3 + RSH  (cytosol)
   Genes: mca_mca_bin_89263_contig_150162_1145_3

264. rxn07456, EC 6.3.5.5, 2.7.2.9
   NH3 + 2 ATP + H2CO3 → Phosphate + 2 H+ + 2 ADP + Carbamoylphosphate  (cytosol)
   Genes: mca_mca_bin_89263_contig_75487_1895_555

265. Amylomaltase (maltotriose), EC 2.4.1.25, 2.4.1.3
   Maltose + Amylotriose ⇌ D-Glucose + Maltotetraose  (cytosol)
   Genes: mca_mca_bin_89263_contig_107726_497_2005

266. Amylomaltase (maltotetraose), EC 2.4.1.25, 2.4.1.3
   Maltose + Maltotetraose ⇌ D-Glucose + Maltopentaose  (cytosol)
   Genes: mca_mca_bin_89263_contig_107726_497_2005

267. Amylomaltase (maltopentaose), EC 2.4.1.25, 2.4.1.3
   Maltose + Maltopentaose ⇌ D-Glucose + Maltohexaose  (cytosol)
   Genes: mca_mca_bin_89263_contig_107726_497_2005

268. Amylomaltase (maltohexaose), EC 2.4.1.25, 2.4.1.3
   Maltose + Maltohexaose ⇌ D-Glucose + Maltoheptaose  (cytosol)
   Genes: mca_mca_bin_89263_contig_107726_497_2005

269. F(1)-ATPase, EC 3.6.3.14, 7.1.2.2
   Phosphate [cytosol] + ADP [cytosol] + 4 H+ [extracellular space] → H2O [cytosol] + 3 H+ [cytosol] + ATP [cytosol]
   Genes: mca_mca_bin_89263_contig_39022_3422_1929 and mca_mca_bin_89263_contig_39022_1862_990

270. (S)-dihydroorotate:quinone oxidoreductase, EC 1.3.98.1, 1.3.3.1
   S-Dihydroorotate + Ubiquinone-8 → Orotate + Ubiquinol-8  (cytosol)
   Genes: mca_mca_bin_89263_contig_160454_3615_4625

271. Glycolate oxidase, EC 1.1.99.14
   Glycolate + Ubiquinone-8 → Glyoxalate + Ubiquinol-8  (cytosol)

272. NADH dehydrogenase (ubiquinone-8 & 3 protons) (periplasm), EC 7.1.1.2, 1.6.5.3
   5 H+ [cytosol] + NADH [cytosol] + Ubiquinone-8 [cytosol] ⇌ NAD [cytosol] + 4 H+ [extracellular space] + Ubiquinol-8 [cytosol]
   Genes: (mca_mca_bin_89263_contig_123075_4144_3569 or mca_mca_bin_89263_contig_37877_1101_16 or mca_mca_bin_89263_contig_93167_3398_2157 or mca_mca_bin_89263_contig_93167_2069_120 or mca_mca_bin_89263_contig_96491_2263_812) and mca_mca_bin_89263_contig_141469_1223_3

273. dihydronicotinamide adenine dinucleotide-coenzyme Q reductase, EC 7.1.1.2, 1.6.5.3
   H+ + NADH + Ubiquinone-8 → NAD + Ubiquinol-8  (cytosol)
   Genes: (mca_mca_bin_89263_contig_123075_4144_3569 or mca_mca_bin_89263_contig_37877_1101_16 or mca_mca_bin_89263_contig_93167_3398_2157 or mca_mca_bin_89263_contig_93167_2069_120 or mca_mca_bin_89263_contig_96491_2263_812) and mca_mca_bin_89263_contig_141469_1223_3

274. Complex I dehydrogenase, EC 7.1.1.2, 1.6.5.3
   H+ + NADH + Ubiquinone-6 → NAD + Ubiquinol-6  (cytosol)
   Genes: (mca_mca_bin_89263_contig_123075_4144_3569 or mca_mca_bin_89263_contig_37877_1101_16 or mca_mca_bin_89263_contig_93167_3398_2157 or mca_mca_bin_89263_contig_93167_2069_120 or mca_mca_bin_89263_contig_96491_2263_812) and mca_mca_bin_89263_contig_141469_1223_3

275. dihydroxy-acid dehydratase (2,3-dihydroxy-3-methylpentanoate), EC 4.2.1.9
   2,3-Dihydroxy-3-methylvalerate → H2O + (R)-2-Oxo-3-methylpentanoate  (cytosol)
   Genes: mca_mca_bin_89263_contig_64020_1632_3293

276. 2,5-diamino-6-ribitylamino-4(3H)-pyrimidinone 5'-phosphate deaminase, EC 3.5.4.26
   H2O + H+ + 2,5-diamino-6-ribitylamino-4(3H)-pyrimidinone 5'-phosphate → NH3 + 5-Amino-6--5-phosphoribitylaminouracil  (cytosol)
   Genes: mca_mca_bin_89263_contig_116626_1047_22

277. 3-isopropylmalate dehydrogenase, EC 1.1.1.85
   NAD + 3-Isopropylmalate → CO2 + NADH + 4MOP  (cytosol)
   Genes: mca_mca_bin_89263_contig_47226_948_1

278. 6-thioinosine 5'-monophosphate:NAD+ oxidoreductase, EC 1.1.1.205, 1.2.1.14
   H2O + NAD + 6-Thioinosine 5'-monophosphate ⇌ H+ + NADH + 6-Thioxanthine 5'-monophosphate  (cytosol)
   Genes: mca_mca_bin_89263_contig_131017_3_1172

279. Glycolate:(FAD) 2-oxidoreductase, EC 1.1.99.14
   H+ + Glycolate + FAD → Glyoxalate + FADH2  (cytosol)

280. NADH dehydrogenase (menaquinone-7 & 4 protons), EC 7.1.1.2, 1.6.5.3
   5 H+ [cytosol] + NADH [cytosol] + Menaquinone 7 [cytosol] → NAD [cytosol] + 4 H+ [extracellular space] + mql7 [cytosol]
   Genes: (mca_mca_bin_89263_contig_123075_4144_3569 or mca_mca_bin_89263_contig_37877_1101_16 or mca_mca_bin_89263_contig_93167_3398_2157 or mca_mca_bin_89263_contig_93167_2069_120 or mca_mca_bin_89263_contig_96491_2263_812) and mca_mca_bin_89263_contig_141469_1223_3

281. NADH dehydrogenase (methylmenaquinone7 & no proton), EC 1.6.99.3, 1.6.2.1
   H+ + NADH + methylmenaquinone 7 → NAD + methymenaquinol 7  (cytosol)
   Genes: mca_mca_bin_89263_contig_129135_2960_2520 and mca_mca_bin_89263_contig_129135_1624_506 and mca_mca_bin_89263_contig_93167_3281_2160 and mca_mca_bin_89263_contig_93167_2069_6 and mca_mca_bin_89263_contig_96491_2263_812

282. NADH dehydrogenase (methylmenaquinone-7 & 4 protons), EC 7.1.1.2, 1.6.5.3
   5 H+ [cytosol] + NADH [cytosol] + methylmenaquinone 7 [cytosol] ⇌ NAD [cytosol] + 4 H+ [extracellular space] + methymenaquinol 7 [cytosol]
   Genes: (mca_mca_bin_89263_contig_123075_4144_3569 or mca_mca_bin_89263_contig_37877_1101_16 or mca_mca_bin_89263_contig_93167_3398_2157 or mca_mca_bin_89263_contig_93167_2069_120 or mca_mca_bin_89263_contig_96491_2263_812) and mca_mca_bin_89263_contig_141469_1223_3

283. ATP synthase (three protons for one ATP), EC 3.6.3.14, 7.1.2.2
   H2O [cytosol] + 2 H+ [cytosol] + ATP [cytosol] → Phosphate [cytosol] + ADP [cytosol] + 3 H+ [extracellular space]
   Genes: mca_mca_bin_89263_contig_39022_3422_1929 and mca_mca_bin_89263_contig_39022_1862_990

284. 2-Aminobut-2-enoate aminohydrolase (spontaneous), EC 4.4.1.2
   H2O + 2-Aminobut-2-enoate → NH3 + 2-Oxobutyrate  (cytosol)
   Genes: mca_mca_bin_89263_contig_150162_1130_3

285. D-glucosamine-6-phosphate aminohydrolase (ketol isomerizing), EC 3.5.99.6, 5.3.1.10
   H2O + D-Glucosamine phosphate → NH3 + 6-O-phosphonato-beta-D-fructofuranose  (cytosol)
   Genes: mca_mca_bin_89263_contig_160376_217_966

286. UTP:D-fructose-6-phosphate 1-phosphotransferase, EC 2.7.1.11
   UTP + 6-O-phosphonato-beta-D-fructofuranose → H+ + UDP + 1,6-di-O-phosphonato-beta-D-fructofuranose  (cytosol)
   Genes: mca_mca_bin_89263_contig_21602_49_1221

287. ITP:D-fructose-6-phosphate 1-phosphotransferase, EC 2.7.1.11
   ITP + 6-O-phosphonato-beta-D-fructofuranose → H+ + IDP + 1,6-di-O-phosphonato-beta-D-fructofuranose  (cytosol)
   Genes: mca_mca_bin_89263_contig_21602_49_1221

288. D-mannose-6-phosphate aldose-ketose-isomerase, EC 5.3.1.8
   D-mannose-6-phosphate ⇌ 6-O-phosphonato-beta-D-fructofuranose  (cytosol)
   Genes: mca_mca_bin_89263_contig_149586_501_1664

289. ATP:D-fructose-6-phosphate 1-phosphotransferase, EC 2.7.1.11
   ATP + 6-O-phosphonato-beta-D-fructofuranose → H+ + ADP + 1,6-di-O-phosphonato-beta-D-fructofuranose  (cytosol)
   Genes: mca_mca_bin_89263_contig_21602_49_1221

290. D-Ribose 1,5-phosphomutase, EC 5.4.2.2, 2.7.5.1
   Ribose 1-phosphate ⇌ alpha-D-Ribose 5-phosphate  (cytosol)
   Genes: mca_mca_bin_89263_contig_149586_1728_2855

291. N-ribosylnicotinamide ribohydrolase, EC 3.2.2.1
   H2O + N-Ribosylnicotinamide → H+ + Nicotinamide + beta-D-Ribofuranose  (cytosol)
   Genes: mca_mca_bin_89263_contig_32438_453_1337

292. citrate hydroxymutase, EC 4.2.1.3, 4.2.1.4
   Citrate ⇌ D-threo-Isocitric acid  (cytosol)

293. isocitrate dehydrogenase (NAD+), EC 1.1.1.286, 1.1.1.41
   NAD + D-threo-Isocitric acid → CO2 + NADH + 2-Oxoglutarate  (cytosol)
   Genes: (mca_mca_bin_89263_contig_106570_1_927 or mca_mca_bin_89263_contig_47226_963_64) and mca_mca_bin_89263_contig_74172_82_933

294. citrate hydroxymutase, EC 4.2.1.3, 4.2.1.4
   Citrate ⇌ D-erythro-Isocitric acid  (cytosol)

295. ATP:D-glucuronate 1-phosphotransferase, EC 2.7.1.43
   ATP + beta-D-Glucuronic acid → H+ + ADP + 1-Phospho-alpha-D-glucuronate  (cytosol)
   Genes: mca_mca_bin_89263_contig_31231_673_1662

296. N-Sulfo-D-glucosamine sulfohydrolase, EC 3.10.1.1
   H2O + N-Sulfo-D-glucosamine → Sulfate + beta-D-Glucosamine  (cytosol)
   Genes: mca_mca_bin_89263_contig_109372_2765_1548 or mca_mca_bin_89263_contig_80699_1732_2889

297. (R)-2,3-Dihydroxy-3-methylbutanoate hydro-lyase, EC 4.2.1.9
   (2R)-2,3-dihydroxy-3-methylbutanoate → H2O + 3-Methyl-2-oxobutanoate  (cytosol)
   Genes: mca_mca_bin_89263_contig_64020_1632_3293

298. O-phosphorylhomoserine:selenocysteine Se-(3-amino-3-carboxypropyl)transferase, EC 2.5.1.48
   Selenocysteine + O-Phospho-L-homoserine → Phosphate + Selenocystathionine  (cytosol)
   Genes: mca_mca_bin_89263_contig_150162_1130_3

299. R06185, EC 2.4.1.1
   Phosphate + Dextrin → Glucose-1-phosphate + Amylose  (cytosol)
   Genes: mca_mca_bin_89263_contig_15744_1502_6

300. TRANS-RXN0-277.cp, EC 1.6.1.2
   NADH [cytosol] + NADP [cytosol] + H+ [extracellular space] → H+ [cytosol] + NAD [cytosol] + NADPH [cytosol]
   Genes: mca_mca_bin_89263_contig_105949_1012_2

301. Dihydroorotate dehydrogenase, EC 1.3.98.1, 1.3.3.1
   O2 + S-Dihydroorotate → H2O2 + Orotate  (cytosol)
   Genes: mca_mca_bin_89263_contig_160454_3615_4625

302. glutamine synthetase, putative, EC 6.3.1.2
   NH3 + ATP + Undecaprenyl-diphospho-N-acetylmuramoyl-(N-acetylglucosamine)-L-alanyl-D-glutamyl-L-lysyl-D-alanyl-D-alanine → Phosphate + H+ + ADP + Undecaprenyl-diphospho-N-acetylmuramoyl-(N-acetylglucosamine)-L-alanyl-D-glutaminyl-L-lysyl-D-alanyl-D-alanine  (cytosol)
   Genes: mca_mca_bin_89263_contig_84514_591_4

303. glutamine synthetase, putative, EC 6.3.1.2
   NH3 + ATP + Undecaprenyl-diphospho-N-acetylmuramoyl--N-acetylglucosamine-L-ala-D-glu-meso-2-6-diaminopimeloyl-D-ala-D-ala → Phosphate + H+ + ADP + Undecaprenyl-diphospho-N-acetylmuramoyl-(N-acetylglucosamine)-L-alanyl-D-glutaminyl-meso-2,6-diaminopimeloyl-D-alanyl-D-alanine  (cytosol)
   Genes: mca_mca_bin_89263_contig_84514_591_4

304. isopentenyl-diphosphate:NAD(P)+ oxidoreductase, EC 1.17.1.2, 1.17.7.4
   H+ + NADPH + 1-Hydroxy-2-methyl-2-butenyl 4-diphosphate → H2O + NADP + Isopentenyldiphosphate  (cytosol)
   Genes: mca_mca_bin_89263_contig_60832_1109_3

305. dimethyallyl diphosphate:NADP+ oxidoreductase, EC 1.17.1.2, 1.17.7.4
   H+ + NADPH + 1-Hydroxy-2-methyl-2-butenyl 4-diphosphate → H2O + NADP + DMAPP  (cytosol)
   Genes: mca_mca_bin_89263_contig_60832_1109_3

306. 1-hydroxy-2-methyl-2-(E)-butenyl 4-diphosphate reductase (dmpp), EC 1.17.1.2, 1.17.7.4
   H2O + NAD + DMAPP → H+ + NADH + 1-Hydroxy-2-methyl-2-butenyl 4-diphosphate  (cytosol)
   Genes: mca_mca_bin_89263_contig_60832_1109_3

307. isopentenyl-diphosphate:NAD+ oxidoreductase, EC 1.17.1.2, 1.17.7.4
   H+ + NADH + 1-Hydroxy-2-methyl-2-butenyl 4-diphosphate → H2O + NAD + Isopentenyldiphosphate  (cytosol)
   Genes: mca_mca_bin_89263_contig_60832_1109_3

308. dihydroorotic acid (menaquinone-8), EC 1.3.98.1, 1.3.3.1
   S-Dihydroorotate + Menaquinone 8 → Orotate + Menaquinol 8  (cytosol)
   Genes: mca_mca_bin_89263_contig_160454_3615_4625

309. NADH dehydrogenase (menaquinone-8 & 3 protons) (periplasm), EC 7.1.1.2, 1.6.5.3
   NAD [cytosol] + 3 H+ [extracellular space] + Menaquinol 8 [cytosol] → 4 H+ [cytosol] + NADH [cytosol] + Menaquinone 8 [cytosol]
   Genes: (mca_mca_bin_89263_contig_123075_4144_3569 or mca_mca_bin_89263_contig_37877_1101_16 or mca_mca_bin_89263_contig_93167_3398_2157 or mca_mca_bin_89263_contig_93167_2069_120 or mca_mca_bin_89263_contig_96491_2263_812) and mca_mca_bin_89263_contig_141469_1223_3

310. NADH dehydrogenase (menaquinone-8 & 0 protons), EC 7.1.1.2, 1.6.5.3
   H+ + NADH + Menaquinone 8 → NAD + Menaquinol 8  (cytosol)
   Genes: (mca_mca_bin_89263_contig_123075_4144_3569 or mca_mca_bin_89263_contig_37877_1101_16 or mca_mca_bin_89263_contig_93167_3398_2157 or mca_mca_bin_89263_contig_93167_2069_120 or mca_mca_bin_89263_contig_96491_2263_812) and mca_mca_bin_89263_contig_141469_1223_3

311. NADH dehydrogenase (menaquinone-8 & 2 protons), EC 7.1.1.2, 1.6.5.3
   3 H+ [cytosol] + NADH [cytosol] + Menaquinone 8 [cytosol] → NAD [cytosol] + 2 H+ [extracellular space] + Menaquinol 8 [cytosol]
   Genes: (mca_mca_bin_89263_contig_123075_4144_3569 or mca_mca_bin_89263_contig_37877_1101_16 or mca_mca_bin_89263_contig_93167_3398_2157 or mca_mca_bin_89263_contig_93167_2069_120 or mca_mca_bin_89263_contig_96491_2263_812) and mca_mca_bin_89263_contig_141469_1223_3

312. NADH dehydrogenase (demethylmenaquinone-8 & 3 protons) (periplasm), EC 7.1.1.2, 1.6.5.3
   NAD [cytosol] + 3 H+ [extracellular space] + 2-Demethylmenaquinol 8 [cytosol] → 4 H+ [cytosol] + NADH [cytosol] + 2-Demethylmenaquinone 8 [cytosol]
   Genes: (mca_mca_bin_89263_contig_123075_4144_3569 or mca_mca_bin_89263_contig_37877_1101_16 or mca_mca_bin_89263_contig_93167_3398_2157 or mca_mca_bin_89263_contig_93167_2069_120 or mca_mca_bin_89263_contig_96491_2263_812) and mca_mca_bin_89263_contig_141469_1223_3

313. quinone reductase, EC 7.1.1.2, 1.6.5.3
   H+ + NADH + 2-Demethylmenaquinone 8 → NAD + 2-Demethylmenaquinol 8  (cytosol)
   Genes: (mca_mca_bin_89263_contig_123075_4144_3569 or mca_mca_bin_89263_contig_37877_1101_16 or mca_mca_bin_89263_contig_93167_3281_2160 or mca_mca_bin_89263_contig_93167_2069_120 or mca_mca_bin_89263_contig_96491_2263_812) and mca_mca_bin_89263_contig_141469_1223_3

314. NADH dehydrogenase (demethylmenaquinone-8 & 2.8 protons), EC 7.1.1.2, 1.6.5.3
   3.8 H+ [cytosol] + NADH [cytosol] + 2-Demethylmenaquinone 8 [cytosol] → NAD [cytosol] + 2.8 H+ [extracellular space] + 2-Demethylmenaquinol 8 [cytosol]
   Genes: (mca_mca_bin_89263_contig_123075_4144_3569 or mca_mca_bin_89263_contig_37877_1101_16 or mca_mca_bin_89263_contig_93167_3398_2157 or mca_mca_bin_89263_contig_93167_2069_120 or mca_mca_bin_89263_contig_96491_2263_812) and mca_mca_bin_89263_contig_141469_1223_3

Subsystem: map01100